Nucleotide sugar metabolism in Enterococcus faecium E980
Subsystem of AGORA2 Enterococcus faecium E980, a genome-scale metabolic model of Enterococcus faecium E980, version 2.01. It holds 4 reactions and 7 genes.

- CDP-3,6-dideoxy-D-glucose ⇌ CDP-3,6-dideoxy-D-mannose in the cytosol. CDP-3,6-dideoxy-D-glucose 2-epimerase, encoded by WP_002289362.1.
- dTTP + D-Glucose 1-phosphate + H+ → dTDP-glucose(2-) + Diphosphate in the cytosol. Glucose-1-Phosphate Thymidylyltransferase (EC 2.7.7.24), encoded by WP_002292884.1 or EFME980_RS14575.
- dTDP-glucose(2-) → dTDP-4-dehydro-6-deoxy-alpha-D-glucose(2-) + H2O in the cytosol. DTDPglucose 4, 6-Dehydratase (EC 4.2.1.46), encoded by WP_002292882.1 or EFME980_RS14565.
- ATP + alpha-D-Ribose 5-phosphate ⇌ ADP + H+ + D-Ribose 1,5-bisphosphate in the cytosol. ATP:D-ribose-5-phosphate 1-phosphotransferase, encoded by WP_002291517.1 or EFME980_RS09800.